Biosynthesis of nucleotide sugars - Candidatus Nitrosopelagicus brevis
KEGG pathway nbv01250
Organism: Candidatus Nitrosopelagicus brevis (Prokaryotes > Archaea > Nitrososphaerota > Nitrosopelagicus)
Genes are placed on KEGG's reference pathway by orthology. The organism may not use every step.
Class: Pathway map

## GDP-Man biosynthesis, Fru-6P => GDP-Man (module M01000, complete in this genome)
1. D-Fructose 6-phosphate <=> D-Mannose 6-phosphate. D-Mannose 6-phosphate <=> D-Fructose 6-phosphate (R00772, EC 5.3.1.8). Catalysed by glucose/mannose-6-phosphate isomerase: T478_0198.
2. D-Mannose 6-phosphate <=> D-Mannose 1-phosphate (R01818, EC 5.4.2.8). Catalysed by phosphomannomutase / phosphoglucomutase: glmM (T478_1233).
3. D-Mannose 1-phosphate => GDP-mannose. GTP + D-Mannose 1-phosphate <=> Diphosphate + GDP-mannose (R00885, EC 2.7.7.13). Catalysed by mannose-1-phosphate guanylyltransferase: T478_0741.

## dTDP-L-Rha biosynthesis, Glc-1P => dTDP-L-Rha (module M00793, partly present)
1. D-Glucose 1-phosphate => dTDP-glucose. dTTP + D-Glucose 1-phosphate <=> Diphosphate + dTDP-glucose (R02328, EC 2.7.7.24). Catalysed by glucose-1-phosphate thymidylyltransferase: T478_0158.
2. dTDP-glucose => dTDP-4-oxo-6-deoxy-D-glucose. dTDP-glucose <=> dTDP-4-oxo-6-deoxy-D-glucose + H2O (R06513, EC 4.2.1.46). Catalysed by dTDP-glucose 4,6-dehydratase: rfbB (T478_0157).
3. dTDP-4-oxo-6-deoxy-D-glucose <=> dTDP-4-dehydro-beta-L-rhamnose (R06514, EC 5.1.3.13). Catalysed by dTDP-4-dehydrorhamnose 3,5-epimerase: T478_0156.
4. dTDP-4-dehydro-beta-L-rhamnose => dTDP-L-rhamnose. Reaction R02777. No gene is listed for this step.

## GDP-DDmanHep biosynthesis, sedoheptulose-7P => GDP-DDmanHep (module M01028, partly present)
1. Sedoheptulose 7-phosphate <=> D-glycero-alpha-D-manno-Heptose 7-phosphate (R09769, EC 5.3.1.28). Catalysed by D-sedoheptulose 7-phosphate isomerase: T478_0177, T478_0199.
2. D-glycero-alpha-D-manno-Heptose 7-phosphate => D-glycero-alpha-D-manno-Heptose 1,7-bisphosphate. D-glycero-alpha-D-manno-Heptose 7-phosphate + ATP <=> D-glycero-alpha-D-manno-Heptose 1,7-bisphosphate + ADP (R09770, EC 2.7.1.168). Catalysed by D-glycero-alpha-D-manno-heptose-7-phosphate kinase: T478_0176.
3. D-glycero-alpha-D-manno-Heptose 1,7-bisphosphate => D-glycero-alpha-D-manno-Heptose 1-phosphate. D-glycero-alpha-D-manno-Heptose 1,7-bisphosphate + H2O <=> D-glycero-alpha-D-manno-Heptose 1-phosphate + Orthophosphate (R09771, EC 3.1.3.83). Catalysed by D-glycero-D-manno-heptose 1,7-bisphosphate phosphatase: gmhB (T478_0178).
4. D-glycero-alpha-D-manno-Heptose 1-phosphate => GDP-D-glycero-alpha-D-manno-heptose. Reaction R09772. No gene is listed for this step.

## UDP-Glc biosynthesis, Glc => UDP-Glc (module M00549, partly present)
1. alpha-D-Glucose => alpha-D-Glucose 6-phosphate. Reaction R01786 or R02189. No gene is listed for this step.
2. alpha-D-Glucose 6-phosphate => D-Glucose 1-phosphate. D-Glucose 1-phosphate <=> alpha-D-Glucose 6-phosphate (R00959, EC 5.4.2.2). Catalysed by phosphomannomutase / phosphoglucomutase: glmM.
3. D-Glucose 1-phosphate => UDP-glucose. UTP + D-Glucose 1-phosphate <=> Diphosphate + UDP-glucose (R00289, EC 2.7.7.9). Catalysed by UTP--glucose-1-phosphate uridylyltransferase: T478_0135.

## dTDP-L-olivose biosynthesis (module M00801, partly present)
1. dTDP-4-oxo-6-deoxy-D-glucose => dTDP-3,4-dioxo-2,6-dideoxy-D-glucose. dTDP-4-oxo-6-deoxy-D-glucose <=> dTDP-3,4-dioxo-2,6-dideoxy-D-glucose + H2O (R05518, EC 4.2.1.159). Catalysed by dTDP-4-dehydro-6-deoxy-alpha-D-glucopyranose 2,3-dehydratase: T478_0170.
2. dTDP-3,4-dioxo-2,6-dideoxy-D-glucose => dTDP-4-oxo-2,6-dideoxy-D-glucose. dTDP-3,4-dioxo-2,6-dideoxy-D-glucose + NADPH + H+ <=> dTDP-4-oxo-2,6-dideoxy-D-glucose + NADP+ (R05526, EC 1.1.1.384). Catalysed by dTDP-3,4-didehydro-2,6-dideoxy-alpha-D-glucose 3-reductase: T478_0168.
3. dTDP-4-oxo-2,6-dideoxy-D-glucose => dTDP-4-oxo-2,6-dideoxy-L-mannose. Reaction R08597. No gene is listed for this step.
4. dTDP-4-oxo-2,6-dideoxy-L-mannose => dTDP-L-olivose. Reaction R06434. No gene is listed for this step.

## UDP-GlcNAc biosynthesis, eukaryotes, Fru-6P => UDP-GlcNAc (module M00892, partly present)
1. D-Fructose 6-phosphate => D-Glucosamine 6-phosphate. L-Glutamine + D-Fructose 6-phosphate <=> L-Glutamate + D-Glucosamine 6-phosphate (R00768, EC 2.6.1.16). Catalysed by glutamine---fructose-6-phosphate transaminase (isomerizing): glmS (T478_0255).
2. D-Glucosamine 6-phosphate => N-Acetyl-D-glucosamine 6-phosphate. Acetyl-CoA + D-Glucosamine 6-phosphate <=> CoA + N-Acetyl-D-glucosamine 6-phosphate (R02058, EC 2.3.1.4). Catalysed by glucosamine-phosphate N-acetyltransferase: T478_0464.
3. N-Acetyl-D-glucosamine 6-phosphate => N-Acetyl-alpha-D-glucosamine 1-phosphate. Reaction R08193. No gene is listed for this step.
4. N-Acetyl-alpha-D-glucosamine 1-phosphate => UDP-N-acetyl-alpha-D-glucosamine. Reaction R00416. No gene is listed for this step.

## Further reactions
* UDP-N-acetyl-alpha-D-glucosamine => UDP-2-acetamido-2,6-dideoxy-beta-L-arabino-hexos-4-ulose. UDP-N-acetyl-alpha-D-glucosamine <=> UDP-2-acetamido-2,6-dideoxy-beta-L-arabino-hexos-4-ulose + H2O (R09697, EC 4.2.1.115). Catalysed by UDP-N-acetylglucosamine 4,6-dehydratase: T478_0186.
* N-Acetyl-D-mannosamine 6-phosphate => N-Acetylneuraminate 9-phosphate. N-Acetylneuraminate 9-phosphate + Orthophosphate <=> N-Acetyl-D-mannosamine 6-phosphate + Phosphoenolpyruvate + H2O (R04435, EC 2.5.1.56). Catalysed by N-acetylneuraminate synthase: T478_0197.
* Sedoheptulose 7-phosphate <=> D-glycero-beta-D-manno-Heptose 7-phosphate (R05645, EC 5.3.1.28). Catalysed by D-sedoheptulose 7-phosphate isomerase: T478_0177, T478_0199.
* D-glycero-beta-D-manno-Heptose 1,7-bisphosphate => D-glycero-beta-D-manno-Heptose 1-phosphate. D-glycero-beta-D-manno-Heptose 1,7-bisphosphate + H2O <=> D-glycero-beta-D-manno-Heptose 1-phosphate + Orthophosphate (R05647, EC 3.1.3.82). Catalysed by D-glycero-D-manno-heptose 1,7-bisphosphate phosphatase: gmhB.
* GDP-4-dehydro-6-deoxy-D-mannose => GDP-4-amino-4,6-dideoxy-alpha-D-mannose. GDP-4-amino-4,6-dideoxy-alpha-D-mannose + 2-Oxoglutarate <=> GDP-4-dehydro-6-deoxy-D-mannose + L-Glutamate (R10460, EC 2.6.1.102). Catalysed by perosamine synthetase: T478_0150, T478_0169, T478_0191.
* 3-Deoxy-D-manno-octulosonate 8-phosphate => 3-Deoxy-D-manno-octulosonate. 3-Deoxy-D-manno-octulosonate 8-phosphate + H2O <=> 3-Deoxy-D-manno-octulosonate + Orthophosphate (R03350, EC 3.1.3.45). Catalysed by 3-deoxy-D-manno-octulosonate 8-phosphate phosphatase (KDO 8-P phosphatase): T478_0196.
* N-Acetyl-D-mannosamine => N-Acetylneuraminate. N-Acetylneuraminate + Orthophosphate <=> N-Acetyl-D-mannosamine + Phosphoenolpyruvate + H2O (R01804, EC 2.5.1.56). Catalysed by N-acetylneuraminate synthase: T478_0197.
* UDP-glucose => UDP-glucuronate. UDP-glucose + H2O + 2 NAD+ <=> UDP-glucuronate + 2 NADH + 2 H+ (R00286, EC 1.1.1.22). Catalysed by UDPglucose 6-dehydrogenase: T478_0134.
* alpha-D-Galactose 1-phosphate => UDP-alpha-D-galactose. UDP-glucose + alpha-D-Galactose 1-phosphate <=> D-Glucose 1-phosphate + UDP-alpha-D-galactose (R00955, EC 2.7.7.12). Catalysed by UDPglucose--hexose-1-phosphate uridylyltransferase: T478_1091.
* UDP-glucose <=> UDP-alpha-D-galactose (R00291, EC 5.1.3.2). Catalysed by UDP-glucose 4-epimerase: T478_0133, T478_0147, T478_0180.
* alpha-D-Glucose 6-phosphate <=> D-Fructose 6-phosphate (R13199, EC 5.3.1.9). Catalysed by glucose/mannose-6-phosphate isomerase: T478_0198.
* D-Fructose => D-Fructose 6-phosphate. ATP + D-Fructose <=> ADP + D-Fructose 6-phosphate (R00760, EC 2.7.1.4). Catalysed by fructokinase: T478_1272.

## Modules complete in this genome
* GDP-Man biosynthesis, Fru-6P => GDP-Man (M01000)
